filtered-Reactions.tbl (DriesClose/Validation-PaRMMoSaHN): tetrahydromonapterin biosynthesis
Organism: an organism or community that the file does not name
5 reactions and 1 gene.

1. GTP 7,8-8,9-dihydrolase, EC 3.5.4.16
   H2O + GTP -> 2 H+ + Formate + 7,8-Dihydroneopterin 3'-triphosphate  (cytosol)
   Genes: MAHDIM_06575
   KEGG R00424; MetaNetX MNXR100453

2. formamidopyrimidine nucleoside triphosphate amidohydrolase, EC 3.5.4.16
   H2O + Formamidopyrimidine nucleoside triphosphate <-> H+ + Formate + 2,5-Diaminopyrimidine nucleoside triphosphate  (cytosol)
   Genes: MAHDIM_06575
   MetaNetX MNXR105382

3. 2,5-Diaminopyrimidine nucleoside triphosphate mutase, EC 3.5.4.16
   2,5-Diaminopyrimidine nucleoside triphosphate <-> 2,5-Diamino-6-(5'-triphosphoryl-3',4'-trihydroxy-2'-oxopentyl)- amino-4-oxopyrimidine  (cytosol)
   Genes: MAHDIM_06575
   KEGG R05048; MetaNetX MNXR105383

4. 2-Amino-4-hydroxy-6-(erythro-1,2,3-trihydroxypropyl) dihydropteridine triphosphate hydrolase, EC 3.5.4.16
   2,5-Diamino-6-(5'-triphosphoryl-3',4'-trihydroxy-2'-oxopentyl)- amino-4-oxopyrimidine -> H2O + 7,8-Dihydroneopterin 3'-triphosphate  (cytosol)
   Genes: MAHDIM_06575
   KEGG R04639; MetaNetX MNXR105370

5. GTP 8,9-hydrolase, EC 3.5.4.16
   H2O + GTP -> H+ + Formamidopyrimidine nucleoside triphosphate  (cytosol)
   Genes: MAHDIM_06575
   MetaNetX MNXR105308